P1_B11 (Mvgnu/glyclact): Methionine Metabolism
Organism: an organism or community that the file does not name
22 reactions and 20 genes.
The model file names no subsystems; reactions are grouped by the subsystem or pathway that their identifiers have in BiGG, VMH, KEGG or MetaCyc, so a group may be only a fragment of its pathway.

reaction | equation | compartment | EC | gene rule | PMID
1 2 dihydroxy 3 keto 5 methylthiopentene dioxygenase  2 keto 4 methylthiobutyrate | 1 2 dihydroxy 3 keto 5 methylthiopentene + O2 → 2-keto-4-methylthiobutyrate + Formate | cytosol | - | MHIAMECG_02417 | -
Homoserine O-succinyltransferase | L-Homoserine + Succinyl-CoA → Coenzyme A + O-Succinyl-L-homoserine | cytosol | 2.3.1.46 | MHIAMECG_04163 | -
O-succinylhomoserine lyase (L-cysteine) | L-Cysteine + O-Succinyl-L-homoserine → L-Cystathionine + H+ + Succinate | cytosol | 2.5.1.48 | MHIAMECG_01686 | -
Cystathionine g lyase | L-Cystathionine + H2O → 2-Oxobutanoate + L-Cysteine + Ammonium | cytosol | 4.4.1.1 | MHIAMECG_00235 | -
Cystathionine b-lyase | L-Cystathionine + H2O → L-Homocysteine + Ammonium + Pyruvate | cytosol | 4.4.1.8 | MHIAMECG_01279 or MHIAMECG_01687 | -
Cystathionine beta synthase | L-Homocysteine + L-Serine → L-Cystathionine + H2O | cytosol | 4.2.1.22 | MHIAMECG_00236 | -
Homocysteine S-methyltransferase | S-Adenosyl-L-methionine + L-Homocysteine → S-Adenosyl-L-homocysteine + H+ + L-Methionine | cytosol | 2.1.1.10 | MHIAMECG_02722 or MHIAMECG_03371 | -
S-adenosylhomocysteine nucleosidase | S-Adenosyl-L-homocysteine + H2O → Adenine + S-Ribosyl-L-homocysteine | cytosol | 3.2.2.9 | MHIAMECG_00237 | -
S-ribosylhomocysteine cleavage enzyme | S-Ribosyl-L-homocysteine → 4,5-dihydroxy-2,3-pentanedione + L-Homocysteine | cytosol | 4.4.1.21 | MHIAMECG_03852 | -
Autoinducer-2 kinase | ATP + 4,5-dihydroxy-2,3-pentanedione → ADP + (4S)-4-hydroxy-5-phosphonooxypentane-2,3-dione + H+ | cytosol | - | MHIAMECG_04290 | -
Phospho-AI-2 isomerase | (4S)-4-hydroxy-5-phosphonooxypentane-2,3-dione → 3-hydroxy-5-phosphonooxypentane-2,4-dione | cytosol | - | MHIAMECG_03715 | -
3-hydroxy-2,4-pentadione 5-phosphate thiolase | Coenzyme A + 3-hydroxy-5-phosphonooxypentane-2,4-dione → Acetyl-CoA + Dihydroxyacetone phosphate | cytosol | - | - | -
Homocysteine Methyltransferase | L-Homocysteine + S-Methyl-L-methionine → H+ + 2 L-Methionine | cytosol | 2.1.1.10 | MHIAMECG_03371 | -
Methionine adenosyltransferase | ATP + H2O + L-Methionine → S-Adenosyl-L-methionine + Phosphate + Diphosphate | cytosol | 2.5.1.6 | MHIAMECG_03839 | -
Cytosine 5 methyltransferase | S-Adenosyl-L-methionine + Cytosine ⇌ 5-Methylcytosine + S-Adenosyl-L-homocysteine + H+ | cytosol | 2.1.1.37 | MHIAMECG_04447 | -
Methionine g lyase | H2O + L-Methionine → 2-Oxobutanoate + Methanethiol + Ammonium | cytosol | 4.4.1.11 | MHIAMECG_03230 | -
Methionine synthase | 5-Methyltetrahydrofolate + L-Homocysteine → H+ + L-Methionine + 5,6,7,8-Tetrahydrofolate | cytosol | 2.1.1.13 | MHIAMECG_01815 or MHIAMECG_02459 | -
5 methyltetrahydropteroyltriglutamate homocysteine S methyltransferase | L-Homocysteine + 5 Methyltetrahydropteroyltri L glutamate C25H36N8O12 → Tetrahydropteroyltri L glutamate C24H34N8O12 + L-Methionine | cytosol | 2.1.1.14 | MHIAMECG_01815 | -
O succinylhomoserine lyase  H2S | Hydrogen sulfide + O-Succinyl-L-homoserine ⇌ L-Homocysteine + Succinate + H+ | cytosol | 2.5.1.-, 2.5.1.48 | MHIAMECG_01686 | -
O succinylhomoserine lyase  elimination   reversible | H2O + O-Succinyl-L-homoserine → 2-Oxobutanoate + H+ + Ammonium + Succinate | cytosol | 2.5.1.48, 4.2.99.9 | MHIAMECG_01686 | -
L-methionine-S-oxide reductase | L-Methionine Sulfoxide + Reduced thioredoxin → H2O + L-Methionine + Oxidized thioredoxin | cytosol | 1.8.4.13, 1.8.4.14 | MHIAMECG_00522 or MHIAMECG_03634 | -
L-methionine-R-sulfoxide reductase | L-methionine-R-sulfoxide + Reduced thioredoxin → H2O + L-Methionine + Oxidized thioredoxin | cytosol | 1.8.4.14 | MHIAMECG_00522 or MHIAMECG_03634 or (MHIAMECG_00522 and MHIAMECG_03634) | -

Genes: MHIAMECG_00237, MHIAMECG_04290, MHIAMECG_00235, MHIAMECG_01279, MHIAMECG_01687, MHIAMECG_00236, MHIAMECG_04447, MHIAMECG_02417, MHIAMECG_02722, MHIAMECG_03371, MHIAMECG_04163, MHIAMECG_03839, MHIAMECG_03230, MHIAMECG_01815, MHIAMECG_02459, MHIAMECG_00522, MHIAMECG_03634, MHIAMECG_03715, MHIAMECG_03852, MHIAMECG_01686